Valine, leucine and isoleucine degradation in an organism or community that the file does not name
Subsystem of SRR9206179.asm1 (Gibbons-Lab/2021_microbiome_course_data), a genome-scale metabolic model of an organism or community that the file does not name. It holds 9 reactions and 8 genes.
The model file names no subsystems; reactions are grouped by the subsystem or pathway that their identifiers have in BiGG, VMH, KEGG or MetaCyc, so a group may be only a fragment of its pathway.

- 3-Methylbut-2-enoyl-CoA + ATP + Bicarbonate -> 3-Methylglutaconyl-CoA + ADP + H+ + Phosphate in the cytosol. Methylcrotonoyl-CoA carboxylase (EC 6.4.1.4), encoded by k141_117_25 or (k141_117_23 and k141_117_25). KEGG R04138; MetaNetX MNXR101411.
- 3-Methylglutaconyl-CoA + H2O <-> Hydroxymethylglutaryl CoA in the cytosol. Methylglutaconyl-CoA hydratase (EC 4.2.1.18), no gene assigned. MetaNetX MNXR101513.
- 4-Methyl-2-oxopentanoate + CoA + NAD+ <-> CO2 + Isovaleryl-CoA + NADH in the cytosol. 2-oxoisovalerate dehydrogenase (acylating; 4-methyl-2-oxopentaoate) (EC 1.2.1.25), encoded by (k141_107_31 and k141_31_29) or (k141_31_29 and k141_31_30) or (k141_31_29 and k141_79_72) or (k141_107_31 and k141_31_29 and k141_31_30) or (k141_31_29 and k141_31_30 and k141_79_72). Rhea 25177, 25178; KEGG R01651; MetaNetX MNXR102172.
- 3-Methyl-2-oxobutanoate + CoA + NAD+ -> CO2 + Isobutyryl-CoA + NADH in the cytosol. 2-oxoisovalerate dehydrogenase (acylating; 3-methyl-2-oxobutanoate) (EC 1.2.1.25), encoded by (k141_107_31 and k141_31_29) or (k141_31_29 and k141_31_30) or (k141_31_29 and k141_79_72) or (k141_107_31 and k141_31_29 and k141_31_30) or (k141_31_29 and k141_31_30 and k141_79_72). Rhea 13997, 13998; KEGG R01210; MetaNetX MNXR102173.
- (S)-3-Methyl-2-oxopentanoate + CoA + NAD+ -> 2-Methylbutanoyl-CoA + CO2 + NADH in the cytosol. 2-oxoisovalerate dehydrogenase (acylating; 3-methyl-2-oxopentanoate) (EC 1.2.1.25), encoded by (k141_107_31 and k141_31_29) or (k141_31_29 and k141_31_30) or (k141_31_29 and k141_79_72) or (k141_107_31 and k141_31_29 and k141_31_30) or (k141_31_29 and k141_31_30 and k141_79_72). Rhea 30907, 30908; MetaNetX MNXR102174.
- 2-Methylbutanoyl-CoA + FAD -> Trans-2-Methylbut-2-enoyl-CoA + FADH2 in the cytosol. 2-oxoisovalerate dehydrogenase (acylating; 3-methyl-2-oxopentanoate) (EC 1.3.99.3), no gene assigned. Rhea 43780, 43781; MetaNetX MNXR95306.
- Trans-2-Methylbut-2-enoyl-CoA + H2O -> (S)-3-Hydroxy-2-methylbutyryl-CoA in the cytosol. 2 Methylprop 2 enoyl CoA  2 Methylbut 2 enoyl CoA (EC 4.2.1.17), encoded by k141_102_22. Rhea 31119, 31120; KEGG R04204; MetaNetX MNXR97894.
- (S)-3-Hydroxy-2-methylbutyryl-CoA + NAD+ <-> 2-Methyl-3-acetoacetyl-CoA + H+ + NADH in the cytosol. 3 hydroxyacyl CoA dehydrogenase  2 Methylacetoacetyl CoA (EC 1.1.1.178, 1.1.1.35), encoded by k141_6_276. Rhea 13281, 13282; KEGG R04203; MetaNetX MNXR100550.
- 2-Methyl-3-acetoacetyl-CoA + CoA -> Acetyl-CoA + Propanoyl-CoA in the cytosol. 2-Methylacetyl-CoA thiolase (EC 2.3.1.16, 2.3.1.9), no gene assigned. Rhea 30719, 30720; KEGG R00927; MetaNetX MNXR95195.

Genes: k141_102_22, k141_6_276, k141_117_25, k141_117_23, k141_107_31, k141_31_29, k141_31_30, k141_79_72